Vitamin B6 metabolism in Pseudomonas putida KT2440
Subsystem of RA1 (SystemsBioinformatics/pub-data), a genome-scale metabolic model of Pseudomonas putida KT2440. It holds 14 reactions and 10 genes.

reaction | equation | compartment | EC | gene rule | PMID
Pyridoxamine:oxygen oxidoreductase (deaminating) | H2O + Oxygen + Pyridoxamine <=> Ammonia + Hydrogen peroxide + Pyridoxal | system | 1.4.3.5 | PP_1129 | -
ATP:pyridoxal 5'-phosphotransferase | ATP + Pyridoxal <=> ADP + Pyridoxal phosphate | system | 2.7.1.35 | PP_5357 | -
Pyridoxamine-5'-phosphate:oxygen oxidoreductase (deaminating) | H2O + Oxygen + Pyridoxamine phosphate <=> Ammonia + Pyridoxal phosphate + Hydrogen peroxide | system | 1.4.3.5 | PP_1129 | -
Pyridoxine 5-phosphate:oxygen oxidoreductase | Oxygen + Pyridoxine phosphate <=> Pyridoxal phosphate + Hydrogen peroxide | system | 1.4.3.5 | PP_1129 | -
pyridoxine:oxygen oxidoreductase (deaminating) | Oxygen + Pyridoxine <=> Hydrogen peroxide + Pyridoxal | system | 1.1.3.12, 1.4.3.5 | PP_1129 | -
D-erythrose 4-phosphate:NAD+ oxidoreductase | H2O + NAD+ + D-Erythrose 4-phosphate <=> NADH + H+ + 4-Phospho-D-erythronate | system | 1.2.1.72 | PP_1009 or PP_4964 | -
4-phospho-D-erythronate:NAD+ 2-oxidoreductase | NAD+ + 4-Phospho-D-erythronate <=> NADH + H+ + 2-Oxo-3-hydroxy-4-phosphobutanoate | system | 1.1.1.290 | PP_2117 | -
O-Phospho-4-hydroxy-L-threonine:2-oxoglutarate aminotransferase | 2-Oxoglutarate + O-Phospho-4-hydroxy-L-threonine <=> L-Glutamate + 2-Oxo-3-hydroxy-4-phosphobutanoate | system | 2.6.1.52 | PP_1768 | -
ATP:pyridoxine 5'-phosphotransferase | ATP + Pyridoxine <=> ADP + Pyridoxine phosphate | system | 2.7.1.35 | PP_5357 | -
pyridoxine 5'-phosphate synthase | 1-Deoxy-D-xylulose 5-phosphate + 3-Amino-2-oxopropyl phosphate <=> 2 H2O + Orthophosphate + Pyridoxine phosphate | system | 2.6.99.2 | PP_1436 | -
ATP:pyridoxal 5'-phosphotransferase | ATP + Pyridoxamine <=> ADP + Pyridoxamine phosphate | system | 2.7.1.35 | PP_5357 | -
O-Phospho-4-hydroxy-L-threonine phospho-lyase (adding water) | H2O + O-Phospho-4-hydroxy-L-threonine => Orthophosphate + 4-Hydroxy-L-threonine | system | 4.2.3.1 | PP_1471 or PP_0662 | -
NAD-dependent threonine 4-phosphate dehydrogenase | NAD+ + O-Phospho-4-hydroxy-L-threonine <=> NADH + H+ + 2-Amino-3-oxo-4-phosphonooxybutyrate | system | 1.1.1.262 | PP_0402 | -
rxn05116 | 2-Amino-3-oxo-4-phosphonooxybutyrate <=> CO2 + 3-Amino-2-oxopropyl phosphate | system | 1.1.1.262 | PP_0402 | -

Genes: PP_5357, PP_1129, PP_1009, PP_4964, PP_2117, PP_1768, PP_1471, PP_0662, PP_0402, PP_1436